One subsystem of 1739529.0 (lanl/friendlyNets), a genome-scale metabolic model of Porphyromonas sp. HMSC077F02: 9 reactions and 7 genes.
The model file names no subsystems; reactions are grouped by the subsystem or pathway that their identifiers have in BiGG, VMH, KEGG or MetaCyc, so a group may be only a fragment of its pathway.

1. ATP:4-amino-5-hydroxymethyl-2-methylpyrimidine 5-phosphotransferase, EC 2.7.1.49
   Toxopyrimidine + ATP -> 4-Amino-5-phosphomethyl-2-methylpyrimidine + ADP + H+  (cytosol)
   Genes: WP_070707744.1

2. ATP:4-amino-2-methyl-5-phosphomethylpyrimidine phosphotransferase, EC 2.7.4.7
   ATP + H+ + 4-Amino-5-phosphomethyl-2-methylpyrimidine -> ADP + 4-Amino-2-methyl-5-diphosphomethylpyrimidine  (cytosol)
   Genes: WP_070707744.1

3. 2-methyl-4-amino-5-hydroxymethylpyrimidine-diphosphate:4-methyl-5-(2-phosphoethyl)-thiazole 2-methyl-4-aminopyridine-5-methenyltransferase, EC 2.5.1.3
   4-Methyl-5--2-phosphoethyl-thiazole + 4-Amino-2-methyl-5-diphosphomethylpyrimidine -> Thiamine phosphate + PPi  (cytosol)
   Genes: WP_070707734.1

4. ATP:thiamin-phosphate phosphotransferase, EC 2.7.4.16
   ATP + H+ + Thiamine phosphate -> ADP + TPP  (cytosol)
   Genes: WP_070707945.1

5. thiamine-phosphate diphosphorylase, EC 2.5.1.3
   2 H+ + 4-Amino-2-methyl-5-diphosphomethylpyrimidine + 2-(2-Carboxy-4-methylthiazol-5-yl)ethyl phosphate -> CO2 + PPi + Thiamine phosphate  (cytosol)
   Genes: WP_070707734.1

6. thiC (gene name), EC 4.1.99.17
   S-Adenosyl-L-methionine + AIR <-> CO + Formate + L-Methionine + H+ + 4-Amino-5-phosphomethyl-2-methylpyrimidine + 5'-Deoxyadenosine  (cytosol)
   Genes: WP_070707735.1

7. ATP:thiamine diphosphotransferase, EC 2.7.6.2
   Thiamin + ATP -> TPP + AMP + H+  (cytosol)
   Genes: WP_070708099.1

8. 1-Deoxy-D-xylulose-5-phosphate pyruvate-lyase (carboxylating), EC 2.2.1.7
   Pyruvate + H+ + Glyceraldehyde3-phosphate -> CO2 + 1-deoxy-D-xylulose5-phosphate  (cytosol)
   Genes: WP_070707395.1

9. 2-(2-carboxy-4-methylthiazol-5-yl)ethyl phosphate isomerase, EC 5.3.99.10
   (2R,5Z)-4-methyl-5-[2-(phosphonatooxy)ethylidene]-2,5-dihydro-1,3-thiazole-2-carboxylate -> 2-(2-Carboxy-4-methylthiazol-5-yl)ethyl phosphate  (cytosol)
   Genes: WP_070707736.1

Genes: WP_070707734.1, WP_070707744.1, WP_070708099.1, WP_070707395.1, WP_070707945.1, WP_070707736.1, WP_070707735.1

Subsystem: Thiamine metabolism